# Cardiolipin Biosynthesis CL(10:0(3-OH)/14:0(3-OH)/10:0(3-OH)/14:0(3-OH)) (SMP0669994)

Organism: Escherichia coli (strain K12 / MC4100 / BW2952)
Category: Metabolite Pathway / Metabolic
Propagated by homology from SMP0631284

## Description
Phospholipids are membrane components in E. coli. The major phospholipids of E. coli are phosphatidylethanolamine, phosphatidylglycerol, and cardiolipin. All phospholipids contain sn-glycerol-3-phosphate esterified with fatty acids at the sn-1 and sn-2 positions. The reaction starts from a glycerone phosphate (dihydroxyacetone phosphate) produced in glycolysis. The glycerone phosphate is transformed into an sn-glycerol 3-phosphate (glycerol 3 phosphate) by NADPH-driven glycerol-3-phosphate dehydrogenase. sn-Glycerol 3-phosphate is transformed to a 1-acyl-sn-glycerol 3-phosphate (lysophosphatidic acid). This can be achieved by an sn-glycerol-3-phosphate acyltransferase that interacts either with a long-chain acyl-CoA or with an acyl-[acp]. The 1-acyl-sn-glycerol 3-phosphate is transformed into a 1,2-diacyl-sn-glycerol 3-phosphate (phosphatidic acid) through a 1-acylglycerol-3-phosphate O-acyltransferase. This compound is then converted into a CPD-diacylglycerol through a CTP phosphatidate cytididyltransferase. CPD-diacylglycerol can be transformed either into an L-1-phosphatidylserine or an L-1-phosphatidylglycerol-phosphate through a phosphatidylserine synthase or a phosphatidylglycerophosphate synthase, respectively. The L-1-phosphatidylserine transforms into L-1-phosphatidylethanolamine through a phosphatidylserine decarboxylase. On the other hand, L-1-phosphatidylglycerol-phosphate gets transformed into an L-1-phosphatidyl-glycerol through a phosphatidylglycerophosphatase. These 2 products combine to produce a cardiolipin and an ethanolamine. The L-1 phosphatidyl-glycerol can also interact with cardiolipin synthase resulting in a glycerol and a cardiolipin.